Gut microbiome atlas model msp_0003: One carbon pool by folate
Organism: Bacteroides cellulosilyticus (metagenomic species pangenome msp_0003)
17 reactions.
The model file names no subsystems; reactions are grouped by the subsystem or pathway that their identifiers have in BiGG, VMH, KEGG or MetaCyc, so a group may be only a fragment of its pathway.

1. 5,6,7,8-Tetrahydrofolate:NAD+ oxidoreductase (rxn00684), EC 1.5.1.3
   NADH + H+ + Dihydrofolate => NAD + Tetrahydrofolate  (cytosol)

2. Formate:tetrahydrofolate ligase (ADP-forming) (rxn00690), EC 3.5.4.9, 6.3.4.3
   ATP + Formate + Tetrahydrofolate => ADP + Phosphate + 10-Formyltetrahydrofolate  (cytosol)

3. 5,10-Methenyltetrahydrofolate 5-hydrolase(decyclizing) (rxn01211), EC 3.5.4.9, 6.3.4.3
   H2O + 5-10-Methenyltetrahydrofolate <=> H+ + 10-Formyltetrahydrofolate  (cytosol)

4. 10-Formyltetrahydrofolate:L-methionyl-tRNA N-formyltransferase (rxn06538), EC 2.1.2.9
   10-Formyltetrahydrofolate + L-Methionyl-tRNA => H+ + Tetrahydrofolate + N-Formylmethionyl-tRNA  (cytosol)

5. dihydrofolate reductase (rxn12649), EC 1.5.1.3
   2 NADP + Tetrahydrofolate => 2 NADPH + 2 H+ + Folate  (cytosol)

6. 5,6,7,8-Tetrahydrofolate:NAD+ oxidoreductase (rxn14120), EC 1.5.1.3
   2 NAD + Tetrahydrofolate <=> 2 NADH + 2 H+ + Folate  (cytosol)

7. 5,6,7,8-Tetrahydrofolate:NADP+ oxidoreductase (rxn00686), EC 1.5.1.3
   NADPH + H+ + Dihydrofolate => NADP + Tetrahydrofolate  (cytosol)

8. 5,10-methylenetetrahydrofolate:NADP+ oxidoreductase (rxn00907), EC 1.5.1.5
   NADP + 5-10-Methylenetetrahydrofolate <=> NADPH + 5-10-Methenyltetrahydrofolate  (cytosol)

9. S-Aminomethyldihydrolipoylprotein:(6S)-tetrahydrofolate (rxn01652), EC 2.1.2.10
   H2O + 5-10-Methenyltetrahydrofolate <=> H+ + 5-Formyltetrahydrofolate  (cytosol)

10. 5-Formyltetrahydrofolate cyclo-ligase (ADP-forming) (rxn01653), EC 6.3.3.2
   ATP + 5-Formyltetrahydrofolate => ADP + Phosphate + 5-10-Methenyltetrahydrofolate  (cytosol)

11. rxn03005, EC 2.1.2.2
   H2O + 5-10-Methenyltetrahydrofolate + GAR => 2 H+ + Tetrahydrofolate + N-Formyl-GAR  (cytosol)

12. 5-Formyltetrahydrofolate:L-glutamate N-formiminotransferase (rxn02283), EC 2.1.2.5
   L-Glutamate + 5-Formyltetrahydrofolate => H+ + Tetrahydrofolate + N-Formyl-L-glutamate  (cytosol)

13. 5-methyltetrahydrofolate:NADP+ oxidoreductase (rxn00910), EC 1.5.1.20, 1.7.99.5
   NADPH + H+ + 5-10-Methylenetetrahydrofolate => NADP + 5-Methyltetrahydrofolate  (cytosol)

14. Dihydrofolate:NAD+ oxidoreductase (rxn01601), EC 1.5.1.3
   NAD + Dihydrofolate => NADH + H+ + Folate  (cytosol)

15. Dihydrofolate:NADP+ oxidoreductase (rxn01602), EC 1.5.1.3
   NADP + Dihydrofolate => NADPH + H+ + Folate  (cytosol)

16. 5-Formiminotetrahydrofolate ammonia-lyase (cyclizing) (rxn01654), EC 4.3.1.4
   2 H+ + 5-Formiminotetrahydrofolate => NH3 + 5-10-Methenyltetrahydrofolate  (cytosol)

17. 5-methyltetrahydrofolate:NAD+ oxidoreductase (rxn04954), EC 1.5.1.20
   NADH + H+ + 5-10-Methylenetetrahydrofolate => NAD + 5-Methyltetrahydrofolate  (cytosol)